# Metabolic pathways - Streptococcus suis ST1 (serotype 1) (part 4 of 4)
KEGG pathway srp01100
Organism: Streptococcus suis ST1 (serotype 1) (Prokaryotes > Bacteria > Bacilli > Streptococcus)
Genes are placed on KEGG's reference pathway by orthology. The organism may not use every step.

[Further reactions]
  Propanoate <=> Propanoyl phosphate. ATP + Propanoate <=> ADP + Propanoyl phosphate (R01353, EC 2.7.2.1). Catalysed by acetate kinase: ackA.
  D-Galactosamine 6-phosphate <=> D-Tagatose 6-phosphate. D-Galactosamine 6-phosphate + H2O <=> D-Tagatose 6-phosphate + Ammonia (R08365, EC 3.5.99.-). Catalysed by D-galactosamine 6-phosphate deaminase/isomerase: SSUST1_0206.
  D-Tagatose 6-phosphate <=> D-Tagatose 1,6-bisphosphate. D-Tagatose 6-phosphate + ATP <=> D-Tagatose 1,6-bisphosphate + ADP (R03236, EC 2.7.1.11, 2.7.1.144). Catalysed by 6-phosphofructokinase 1: pfk; tagatose 6-phosphate kinase: SSUST1_0902.
  D-Tagatose 1,6-bisphosphate <=> D-Glyceraldehyde 3-phosphate. D-Tagatose 1,6-bisphosphate <=> Glycerone phosphate + D-Glyceraldehyde 3-phosphate (R01069, EC 4.1.2.40). Catalysed by tagatose 1,6-diphosphate aldolase: lacD2 (SSUST1_0705), lacD1 (SSUST1_0903).
  D-Tagatose 6-phosphate <=> D-Tagatose 1,6-bisphosphate. CTP + D-Tagatose 6-phosphate <=> CDP + D-Tagatose 1,6-bisphosphate (R03237, EC 2.7.1.11). Catalysed by 6-phosphofructokinase 1: pfk.
  D-Tagatose 6-phosphate <=> D-Tagatose 1,6-bisphosphate. UTP + D-Tagatose 6-phosphate <=> UDP + D-Tagatose 1,6-bisphosphate (R03238, EC 2.7.1.11). Catalysed by 6-phosphofructokinase 1: pfk.
  D-Tagatose 6-phosphate <=> D-Tagatose 1,6-bisphosphate. ITP + D-Tagatose 6-phosphate <=> IDP + D-Tagatose 1,6-bisphosphate (R03239, EC 2.7.1.11). Catalysed by 6-phosphofructokinase 1: pfk.
  myo-Inositol 4-phosphate <=> myo-Inositol. myo-Inositol 4-phosphate + H2O <=> myo-Inositol + Orthophosphate (R01186, EC 3.1.3.25). Catalysed by myo-inositol-1(or 4)-monophosphatase: SSUST1_0843.
  Glycerone <=> Glycerone phosphate. Phosphoenolpyruvate + Glycerone <=> Pyruvate + Glycerone phosphate (R01012, EC 2.7.1.121). Catalysed by phosphoenolpyruvate---glycerone phosphotransferase subunit DhaK: SSUST1_1852; phosphoenolpyruvate---glycerone phosphotransferase subunit DhaL: SSUST1_1853; phosphoenolpyruvate---glycerone phosphotransferase subunit DhaM: SSUST1_1854.
  Glycerone <=> Glycerol. Glycerol + NAD+ <=> Glycerone + NADH + H+ (R01034, EC 1.1.1.6). Catalysed by glycerol dehydrogenase: gldA (SSUST1_1107).
  Putrescine <=> N-Acetylputrescine. Acetyl-CoA + Putrescine <=> CoA + N-Acetylputrescine (R01154, EC 2.3.1.57). Catalysed by diamine N-acetyltransferase: SSUST1_0378, SSUST1_0488.
  3,4-Dihydroxymandelaldehyde <=> 3,4-Dihydroxyphenylethyleneglycol. 3,4-Dihydroxyphenylethyleneglycol + NAD+ <=> 3,4-Dihydroxymandelaldehyde + NADH + H+ (R04880, EC 1.1.1.1). Catalysed by acetaldehyde dehydrogenase / alcohol dehydrogenase: SSUST1_0277; alcohol dehydrogenase, propanol-preferring: adhA.
  3'-Phosphoadenylyl sulfate <=> Adenylyl sulfate. 3'-Phosphoadenylyl sulfate + H2O <=> Adenylyl sulfate + Orthophosphate (R00508, EC 3.1.3.7). Catalysed by bifunctional oligoribonuclease and PAP phosphatase NrnA: SSUST1_1414.
  UDP-L-arabinose <=> UDP-L-arabinofuranose (R09009, EC 5.4.99.9). Catalysed by UDP-galactopyranose mutase: SSUST1_1200.
  Lactose <=> Lactose 6'-phosphate. Protein N(pi)-phospho-L-histidine + Lactose <=> Protein histidine + Lactose 6'-phosphate (R04393, EC 2.7.1.207). Catalysed by lactose PTS system EIIA component: SSUST1_0905; lactose PTS system EIICB component: SSUST1_0906.
  Lactose 6'-phosphate <=> D-Galactose 6-phosphate. Lactose 6'-phosphate + H2O <=> beta-D-Glucose + D-Galactose 6-phosphate (R03256, EC 3.2.1.85). Catalysed by 6-phospho-beta-galactosidase: SSUST1_0907.
  D-Galactose 6-phosphate <=> D-Tagatose 6-phosphate (R03240, EC 5.3.1.26). Catalysed by galactose-6-phosphate isomerase: lacA1 (SSUST1_0899), SSUST1_0900.
  Raffinose <=> Sucrose. Raffinose + H2O <=> D-Galactose + Sucrose (R01103, EC 3.2.1.22). Catalysed by alpha-galactosidase: SSUST1_0185.
  Raffinose <=> Melibiose. Raffinose + H2O <=> Melibiose + D-Fructose (R02410, EC 3.2.1.26). Catalysed by beta-fructofuranosidase: SSUST1_0622, SSUST1_1703.
  Melibiose <=> D-Glucose. Melibiose + H2O <=> D-Galactose + D-Glucose (R01101, EC 3.2.1.22). Catalysed by alpha-galactosidase: SSUST1_0185.
  Stachyose <=> D-Gal alpha 1->6D-Gal alpha 1->6D-Glucose. Stachyose + H2O <=> D-Gal alpha 1->6D-Gal alpha 1->6D-Glucose + D-Fructose (R03635, EC 3.2.1.26). Catalysed by beta-fructofuranosidase: SSUST1_0622, SSUST1_1703.
  D-Gal alpha 1->6D-Gal alpha 1->6D-Glucose <=> D-Galactose. D-Gal alpha 1->6D-Gal alpha 1->6D-Glucose + H2O <=> D-Galactose + Melibiose (R05549, EC 3.2.1.22). Catalysed by alpha-galactosidase: SSUST1_0185.
  Raffinose <=> Stachyose. Stachyose + H2O <=> Raffinose + D-Galactose (R03634, EC 3.2.1.22). Catalysed by alpha-galactosidase: SSUST1_0185.
  sn-Glycerol 3-phosphate <=> Glycerone phosphate. sn-Glycerol 3-phosphate + NAD+ <=> Glycerone phosphate + NADH + H+ (R00842, EC 1.1.1.94). Catalysed by glycerol-3-phosphate dehydrogenase (NAD(P)+): gpsA (SSUST1_1939).
  sn-Glycerol 3-phosphate <=> Glycerone phosphate. sn-Glycerol 3-phosphate + NADP+ <=> Glycerone phosphate + NADPH + H+ (R00844, EC 1.1.1.94). Catalysed by glycerol-3-phosphate dehydrogenase (NAD(P)+): gpsA.
  sn-Glycerol 3-phosphate <=> Glycerone phosphate. sn-Glycerol 3-phosphate + Oxygen <=> Glycerone phosphate + Hydrogen peroxide (R00846, EC 1.1.3.21). Catalysed by alpha-glycerophosphate oxidase: SSUST1_1101.
  sn-Glycerol 3-phosphate <=> Glycerol. ATP + Glycerol <=> ADP + sn-Glycerol 3-phosphate (R00847, EC 2.7.1.30). Catalysed by glycerol kinase: glpK (SSUST1_1102).
  sn-Glycerol 3-phosphate <=> 1-Acyl-sn-glycerol 3-phosphate. Acyl phosphate + sn-Glycerol 3-phosphate <=> 1-Acyl-sn-glycerol 3-phosphate + Orthophosphate (R12241, EC 2.3.1.275). Catalysed by acyl phosphate:glycerol-3-phosphate acyltransferase: SSUST1_1073.
  1,2-Diacyl-sn-glycerol <=> Phosphatidate. ATP + 1,2-Diacyl-sn-glycerol <=> ADP + Phosphatidate (R02240, EC 2.7.1.107). Catalysed by diacylglycerol kinase (ATP): SSUST1_0779.
  Diglucosyldiacylglycerol <=> Glycerophosphoglycoglycerolipid. Phosphatidylglycerol + Diglucosyldiacylglycerol <=> 1,2-Diacyl-sn-glycerol + Glycerophosphoglycoglycerolipid (R05081, EC 2.7.8.20). Catalysed by lipoteichoic acid synthase: SSUST1_0698.
  1,2-Diacyl-sn-glycerol <=> 1,2-Diacyl-3-alpha-D-glucosyl-sn-glycerol. UDP-glucose + 1,2-Diacyl-sn-glycerol <=> UDP + 1,2-Diacyl-3-alpha-D-glucosyl-sn-glycerol (R10850, EC 2.4.1.337). Catalysed by 1,2-diacylglycerol 3-alpha-glucosyltransferase: SSUST1_0591.
  1,2-Diacyl-3-alpha-D-glucosyl-sn-glycerol <=> alpha-Kojibiosyldiacylglycerol. UDP-glucose + 1,2-Diacyl-3-alpha-D-glucosyl-sn-glycerol <=> UDP + alpha-Kojibiosyldiacylglycerol (R05164, EC 2.4.1.208). Catalysed by 1,2-diacylglycerol-3-alpha-glucose alpha-1,2-glucosyltransferase: SSUST1_0590.
  alpha-Kojibiosyldiacylglycerol <=> Glycerophosphoglycoglycerolipid. Phosphatidylglycerol + alpha-Kojibiosyldiacylglycerol <=> 1,2-Diacyl-sn-glycerol + Glycerophosphoglycoglycerolipid (R10849, EC 2.7.8.20). Catalysed by lipoteichoic acid synthase: SSUST1_0698.
  N-Acetyl-D-glucosamine 6-phosphate <=> D-Glucosamine 6-phosphate. N-Acetyl-D-glucosamine 6-phosphate + H2O <=> D-Glucosamine 6-phosphate + Acetate (R02059, EC 3.5.1.25). Catalysed by N-acetylglucosamine-6-phosphate deacetylase: SSUST1_0704.
  N-Acetyl-D-glucosamine 6-phosphate <=> N-Acetyl-D-mannosamine 6-phosphate (R02087, EC 5.1.3.9). Catalysed by N-acylglucosamine-6-phosphate 2-epimerase: SSUST1_0559.
  Lactosylceramide <=> Globotriaosylceramide. H2O + Globotriaosylceramide <=> D-Galactose + Lactosylceramide (R05961, EC 3.2.1.22). Catalysed by alpha-galactosidase: SSUST1_0185.
  Globotriaosylceramide <=> Globoside. H2O + Globoside <=> N-Acetyl-D-galactosamine + Globotriaosylceramide (R05963, EC 3.2.1.52). Catalysed by hexosaminidase: SSUST1_1181, gcnA.
  GM3 <=> GM2. GM2 + H2O <=> GM3 + N-Acetyl-D-galactosamine (R06004, EC 3.2.1.52). Catalysed by hexosaminidase: SSUST1_1181, gcnA.
  CDP-diacylglycerol <=> Phosphatidylglycerophosphate. CDP-diacylglycerol + sn-Glycerol 3-phosphate <=> CMP + Phosphatidylglycerophosphate (R01801, EC 2.7.8.5). Catalysed by CDP-diacylglycerol---glycerol-3-phosphate 3-phosphatidyltransferase: SSUST1_2066.
  Cardiolipin <=> Phosphatidylglycerol. 2 Phosphatidylglycerol <=> Cardiolipin + Glycerol (R07390, EC 2.7.8.-). Catalysed by cardiolipin synthase A/B: SSUST1_0648.
  D-Glucose 6-phosphate <=> D-Glucose. ATP + D-Glucose <=> ADP + D-Glucose 6-phosphate (R00299, EC 2.7.1.2). Catalysed by glucokinase: glkA.
  D-Glucose 6-phosphate <=> D-Fructose 6-phosphate (R00771, EC 5.3.1.9). Catalysed by glucose-6-phosphate isomerase: pgi.
  Lactosylceramide sulfate <=> Gangliotriaosylceramide-II3 sulfate. Gangliotriaosylceramide-II3 sulfate + H2O <=> Lactosylceramide sulfate + N-Acetyl-D-galactosamine (R12963, EC 3.2.1.52). Catalysed by hexosaminidase: SSUST1_1181, gcnA.
  Glutathione disulfide <=> Glutathione. 2 Glutathione + NADP+ <=> Glutathione disulfide + NADPH + H+ (R00115, EC 1.8.1.7). Catalysed by glutathione reductase (NADPH): gor (SSUST1_0513).
  Glutathione disulfide <=> Glutathione. Hydrogen peroxide + 2 Glutathione <=> Glutathione disulfide + 2 H2O (R00274, EC 1.11.1.9). Catalysed by glutathione peroxidase: SSUST1_1164.
  4-Hydroxy-2-oxoglutarate <=> Glyoxylate. 4-Hydroxy-2-oxoglutarate <=> Pyruvate + Glyoxylate (R00470, EC 4.1.3.42). Catalysed by 2-dehydro-3-deoxyphosphogluconate aldolase / (4S)-4-hydroxy-2-oxoglutarate aldolase: SSUST1_0740, SSUST1_0796.
  L-Asparagine <=> L-Aspartate. ATP + L-Aspartate + Ammonia <=> AMP + Diphosphate + L-Asparagine (R00483, EC 6.3.1.1). Catalysed by aspartate--ammonia ligase: SSUST1_0468.
  L-Asparagine <=> L-Aspartate. L-Asparagine + H2O <=> L-Aspartate + Ammonia (R00485, EC 3.5.1.1). Catalysed by L-asparaginase: asnB (SSUST1_0348).
  ITP <=> IMP. ITP + H2O <=> IMP + Diphosphate (R00720, EC 3.6.1.66). Catalysed by XTP/dITP diphosphohydrolase: SSUST1_1594.
  ITP <=> IDP. ATP + IDP <=> ADP + ITP (R00722, EC 2.7.4.6). Catalysed by nucleoside-diphosphate kinase: ndk.
  Ethanol <=> Acetaldehyde. Ethanol + NAD+ <=> Acetaldehyde + NADH + H+ (R00754, EC 1.1.1.1). Catalysed by acetaldehyde dehydrogenase / alcohol dehydrogenase: SSUST1_0277; alcohol dehydrogenase, propanol-preferring: adhA.
  ADP-ribose <=> D-Ribose 5-phosphate. ADP-ribose + H2O <=> AMP + D-Ribose 5-phosphate (R01054, EC 3.6.1.13, 3.6.1.-). Catalysed by ADP-ribose diphosphatase: SSUST1_1459.
  Butanal <=> Butanoyl-CoA. Butanal + CoA + NAD+ <=> Butanoyl-CoA + NADH + H+ (R01172, EC 1.2.1.10). Catalysed by acetaldehyde dehydrogenase / alcohol dehydrogenase: SSUST1_0277.
  O-Acetyl-L-homoserine <=> L-Homocysteine. O-Acetyl-L-homoserine + Hydrogen sulfide <=> L-Homocysteine + Acetate (R01287, EC 2.5.1.49). Catalysed by O-acetylhomoserine (thiol)-lyase: SSUST1_0912.
  L-Asparagine <=> 2-Oxosuccinamate. L-Asparagine + 2-Oxo acid <=> 2-Oxosuccinamate + L-Amino acid (R01346, EC 2.6.1.14). Catalysed by asparagine---oxo-acid transaminase: SSUST1_1196.
  Deoxycytidine <=> dCMP. dCMP + H2O <=> Deoxycytidine + Orthophosphate (R01664, EC 3.1.3.5, 3.1.3.-). Catalysed by 5'-nucleotidase: SSUST1_1419; 2',3'-cyclic-nucleotide 2'-phosphodiesterase / 3'-nucleotidase / 5'-nucleotidase: sntC; pyrimidine 5'-nucleotidase: SSUST1_1092.
  (R)-S-Lactoylglutathione <=> (R)-Lactate. (R)-S-Lactoylglutathione + H2O <=> Glutathione + (R)-Lactate (R01736, EC 3.1.2.6). Catalysed by hydroxyacylglutathione hydrolase: SSUST1_1257.
  O-Acetyl-L-homoserine <=> L-Homoserine. Acetyl-CoA + L-Homoserine <=> CoA + O-Acetyl-L-homoserine (R01776, EC 2.3.1.31). Catalysed by homoserine O-succinyltransferase/O-acetyltransferase: SSUST1_0656.
  O-Acetyl-L-homoserine <=> L-Homocysteine. O-Acetyl-L-homoserine + Thiosulfate + Thioredoxin + H+ <=> L-Homocysteine + Sulfite + Thioredoxin disulfide + Acetate (R02026). Catalysed by cystathionine gamma-synthase: SSUST1_1435; O-acetylhomoserine (thiol)-lyase: SSUST1_0912.
  (S)-Lactaldehyde <=> Methylglyoxal. (S)-Lactaldehyde + NAD+ <=> Methylglyoxal + NADH + H+ (R10715, EC 1.1.1.6). Catalysed by glycerol dehydrogenase: gldA.
  Nicotinamide-beta-riboside <=> Nicotinamide. Nicotinamide-beta-riboside + Orthophosphate <=> Nicotinamide + alpha-D-Ribose 1-phosphate (R02294, EC 2.4.2.1). Catalysed by purine-nucleoside phosphorylase: SSUST1_1297; purine-nucleoside phosphorylase: deoD.
  Nicotinamide-beta-riboside <=> Nicotinamide D-ribonucleotide. Nicotinamide D-ribonucleotide + H2O <=> Nicotinamide-beta-riboside + Orthophosphate (R02323, EC 3.1.3.5). Catalysed by 5'-nucleotidase: SSUST1_1419; 2',3'-cyclic-nucleotide 2'-phosphodiesterase / 3'-nucleotidase / 5'-nucleotidase: sntC.
  Nicotinamide D-ribonucleotide <=> NAD+. ATP + Nicotinamide D-ribonucleotide <=> Diphosphate + NAD+ (R00137, EC 2.7.7.1, 2.7.7.18). Catalysed by nicotinate-nucleotide adenylyltransferase: nadD; HTH-type transcriptional regulator, transcriptional repressor of NAD biosynthesis genes: SSUST1_1868.
  Nicotinamide-beta-riboside <=> Nicotinamide D-ribonucleotide. ATP + Nicotinamide-beta-riboside <=> ADP + Nicotinamide D-ribonucleotide (R02324, EC 2.7.1.22). Catalysed by HTH-type transcriptional regulator, transcriptional repressor of NAD biosynthesis genes: SSUST1_1868.
  Deoxycytidine <=> Deoxyuridine. Deoxycytidine + H2O <=> Deoxyuridine + Ammonia (R02485, EC 3.5.4.5). Catalysed by cytidine deaminase: SSUST1_0725, SSUST1_0863.
  Deoxyuridine <=> dUMP. ATP + Deoxyuridine <=> ADP + dUMP (R02099, EC 2.7.1.21). Catalysed by thymidine kinase: tdk.
  Deoxyuridine <=> dUMP. dUMP + H2O <=> Deoxyuridine + Orthophosphate (R02102, EC 3.1.3.5, 3.1.3.-). Catalysed by 5'-nucleotidase: SSUST1_1419; 2',3'-cyclic-nucleotide 2'-phosphodiesterase / 3'-nucleotidase / 5'-nucleotidase: sntC; pyrimidine 5'-nucleotidase: SSUST1_1092.
  Deoxyuridine <=> Uracil. Deoxyuridine + Orthophosphate <=> Uracil + 2-Deoxy-D-ribose 1-phosphate (R02484, EC 2.4.2.2, 2.4.2.1). Catalysed by pyrimidine-nucleoside phosphorylase: SSUST1_0861; purine-nucleoside phosphorylase: SSUST1_1297; purine-nucleoside phosphorylase: deoD.
  (R)-S-Lactoylglutathione <=> Methylglyoxal. (R)-S-Lactoylglutathione <=> Glutathione + Methylglyoxal (R02530, EC 4.4.1.5). Catalysed by lactoylglutathione lyase: SSUST1_0616, SSUST1_1516.
  beta-D-Fructose 6-phosphate <=> alpha-D-Glucose 6-phosphate. alpha-D-Glucose 6-phosphate <=> beta-D-Fructose 6-phosphate (R02740, EC 5.3.1.9). Catalysed by glucose-6-phosphate isomerase: pgi.
  2-Deoxy-D-ribose 1-phosphate <=> 2-Deoxy-D-ribose 5-phosphate (R02749, EC 5.4.2.7). Catalysed by phosphopentomutase: deoB.
  2-Deoxy-D-ribose 5-phosphate <=> D-Glyceraldehyde 3-phosphate. 2-Deoxy-D-ribose 5-phosphate <=> D-Glyceraldehyde 3-phosphate + Acetaldehyde (R01066, EC 4.1.2.4). Catalysed by deoxyribose-phosphate aldolase: SSUST1_0862.
  3-Oxoacyl-[acyl-carrier protein] <=> (3R)-3-Hydroxyacyl-[acyl-carrier protein]. (3R)-3-Hydroxyacyl-[acyl-carrier protein] + NADP+ <=> 3-Oxoacyl-[acyl-carrier protein] + NADPH + H+ (R02767, EC 1.1.1.100). Catalysed by 3-oxoacyl-[acyl-carrier protein] reductase: fabG.
  (3R)-3-Hydroxyacyl-[acyl-carrier protein] <=> trans-2,3-Dehydroacyl-[acyl-carrier protein]. (3R)-3-Hydroxyacyl-[acyl-carrier protein] <=> trans-2,3-Dehydroacyl-[acyl-carrier protein] + H2O (R10208, EC 4.2.1.59). Catalysed by 3-hydroxyacyl-[acyl-carrier-protein] dehydratase: SSUST1_1681.
  UDP-N-acetylmuramoyl-L-alanine <=> UDP-N-acetylmuramoyl-L-alanyl-D-glutamate. ATP + UDP-N-acetylmuramoyl-L-alanine + D-Glutamate <=> ADP + Orthophosphate + UDP-N-acetylmuramoyl-L-alanyl-D-glutamate (R02783, EC 6.3.2.9). Catalysed by UDP-N-acetylmuramoylalanine--D-glutamate ligase: murD (SSUST1_0478).
  UDP-N-acetylmuramoyl-L-alanyl-D-glutamate <=> UDP-N-acetylmuramoyl-L-alanyl-gamma-D-glutamyl-L-lysine. ATP + UDP-N-acetylmuramoyl-L-alanyl-D-glutamate + L-Lysine <=> ADP + Orthophosphate + UDP-N-acetylmuramoyl-L-alanyl-gamma-D-glutamyl-L-lysine (R02786, EC 6.3.2.7). Catalysed by UDP-N-acetylmuramoyl-L-alanyl-D-glutamate-L-lysine ligase: murE (SSUST1_1159).
  UDP-N-acetylmuramoyl-L-alanyl-gamma-D-glutamyl-L-lysine <=> UDPMurNAc(oyl-L-Ala-D-gamma-Glu-L-Lys-D-Ala-D-Ala). ATP + UDP-N-acetylmuramoyl-L-alanyl-gamma-D-glutamyl-L-lysine + D-Alanyl-D-alanine <=> ADP + Orthophosphate + UDPMurNAc(oyl-L-Ala-D-gamma-Glu-L-Lys-D-Ala-D-Ala) (R04573, EC 6.3.2.10). Catalysed by UDP-N-acetylmuramoyl-tripeptide--D-alanyl-D-alanine ligase: SSUST1_0609.
  UDPMurNAc(oyl-L-Ala-D-gamma-Glu-L-Lys-D-Ala-D-Ala) <=> MurAc(oyl-L-Ala-D-gamma-Glu-L-Lys-D-Ala-D-Ala)-diphospho-undecaprenol. UDPMurNAc(oyl-L-Ala-D-gamma-Glu-L-Lys-D-Ala-D-Ala) + di-trans,poly-cis-Undecaprenyl phosphate <=> UMP + MurAc(oyl-L-Ala-D-gamma-Glu-L-Lys-D-Ala-D-Ala)-diphospho-undecaprenol (R05629, EC 2.7.8.13). Catalysed by phospho-N-acetylmuramoyl-pentapeptide-transferase: mraY.
  MurAc(oyl-L-Ala-D-gamma-Glu-L-Lys-D-Ala-D-Ala)-diphospho-undecaprenol <=> Undecaprenyl-diphospho-N-acetylmuramoyl-(N-acetylglucosamine)-L-alanyl-gamma-D-glutamyl-L-lysyl-D-alanyl-D-alanine. MurAc(oyl-L-Ala-D-gamma-Glu-L-Lys-D-Ala-D-Ala)-diphospho-undecaprenol + UDP-N-acetyl-alpha-D-glucosamine <=> Undecaprenyl-diphospho-N-acetylmuramoyl-(N-acetylglucosamine)-L-alanyl-gamma-D-glutamyl-L-lysyl-D-alanyl-D-alanine + UDP (R05662, EC 2.4.1.227). Catalysed by UDP-N-acetylglucosamine--N-acetylmuramyl-(pentapeptide) pyrophosphoryl-undecaprenol N-acetylglucosamine transferase: murG.
  Undecaprenyl-diphospho-N-acetylmuramoyl-(N-acetylglucosamine)-L-alanyl-gamma-D-glutamyl-L-lysyl-D-alanyl-D-alanine <=> Undecaprenyl-diphospho-N-acetylmuramoyl-(N-acetylglucosamine)-L-alanyl-D-isoglutaminyl-L-lysyl-D-alanyl-D-alanine. ATP + Undecaprenyl-diphospho-N-acetylmuramoyl-(N-acetylglucosamine)-L-alanyl-gamma-D-glutamyl-L-lysyl-D-alanyl-D-alanine + Ammonia <=> ADP + Orthophosphate + Undecaprenyl-diphospho-N-acetylmuramoyl-(N-acetylglucosamine)-L-alanyl-D-isoglutaminyl-L-lysyl-D-alanyl-D-alanine (R05030, EC 6.3.5.13). Catalysed by lipid II isoglutaminyl synthase (glutamine-hydrolysing): SSUST1_1374; lipid II isoglutaminyl synthase (glutamine-hydrolysing): SSUST1_1373.
  XTP <=> Xanthosine 5'-phosphate. XTP + H2O <=> Xanthosine 5'-phosphate + Diphosphate (R02720, EC 3.6.1.66). Catalysed by XTP/dITP diphosphohydrolase: SSUST1_1594.
  Pantetheine <=> Pantetheine 4'-phosphate. ATP + Pantetheine <=> ADP + Pantetheine 4'-phosphate (R02971, EC 2.7.1.33). Catalysed by type I pantothenate kinase: SSUST1_0859.
  3-Mercaptolactate <=> Mercaptopyruvate. 3-Mercaptolactate + NAD+ <=> Mercaptopyruvate + NADH + H+ (R03104, EC 1.1.1.27). Catalysed by L-lactate dehydrogenase: ldh.
  UDP-N-acetylmuramoyl-L-alanine <=> UDP-N-acetylmuramate. ATP + UDP-N-acetylmuramate + L-Alanine <=> ADP + Orthophosphate + UDP-N-acetylmuramoyl-L-alanine (R03193, EC 6.3.2.8). Catalysed by UDP-N-acetylmuramate--alanine ligase: murC (SSUST1_1607).
  O-Acetyl-L-homoserine <=> L-Cystathionine. O-Acetyl-L-homoserine + L-Cysteine <=> L-Cystathionine + Acetate (R03217, EC 2.5.1.48). Catalysed by cystathionine gamma-synthase: SSUST1_1435.
  2',3'-Cyclic AMP <=> 3'-AMP. 2',3'-Cyclic AMP + H2O <=> 3'-AMP (R03537, EC 3.1.4.16). Catalysed by 2',3'-cyclic-nucleotide 2'-phosphodiesterase / 3'-nucleotidase / 5'-nucleotidase: sntC.
  3'-AMP <=> Adenosine. 3'-AMP + H2O <=> Adenosine + Orthophosphate (R01562, EC 3.1.3.6). Catalysed by 2',3'-cyclic-nucleotide 2'-phosphodiesterase / 3'-nucleotidase / 5'-nucleotidase: sntC.
  2',3'-Cyclic UMP <=> 3'-UMP. 2',3'-Cyclic UMP + H2O <=> 3'-UMP (R03538, EC 3.1.4.16). Catalysed by 2',3'-cyclic-nucleotide 2'-phosphodiesterase / 3'-nucleotidase / 5'-nucleotidase: sntC.
  3'-UMP <=> Uridine. 3'-UMP + H2O <=> Uridine + Orthophosphate (R01877, EC 3.1.3.6). Catalysed by 2',3'-cyclic-nucleotide 2'-phosphodiesterase / 3'-nucleotidase / 5'-nucleotidase: sntC.
  Carbamate <=> Carbamoyl phosphate. ATP + Carbamate <=> ADP + Carbamoyl phosphate (R01395, EC 2.7.2.2, 6.3.5.5). Catalysed by carbamate kinase: arcC; carbamoyl-phosphate synthase large subunit: carB; carbamoyl-phosphate synthase small subunit: carA.
  L-Selenocysteine <=> L-Alanine + Hydrogen selenide. L-Selenocysteine + Reduced acceptor <=> Hydrogen selenide + L-Alanine + Acceptor (R03599, EC 4.4.1.16). Catalysed by cysteine desulfurase / selenocysteine lyase: SSUST1_1761.
  Phylloquinone <=> Phylloquinol. Phylloquinone + NADH + H+ <=> Phylloquinol + NAD+ (R03816, EC 1.6.5.2). Catalysed by NAD(P)H dehydrogenase (quinone): SSUST1_1499.
  Glutaminyl-tRNA <=> L-Glutamyl-tRNA(Gln). Glutaminyl-tRNA + L-Glutamate + Orthophosphate + ADP <=> L-Glutamyl-tRNA(Gln) + L-Glutamine + ATP + H2O (R03905, EC 6.3.5.7). Catalysed by aspartyl-tRNA(Asn)/glutamyl-tRNA(Gln) amidotransferase subunit A: gatA (SSUST1_0359); aspartyl-tRNA(Asn)/glutamyl-tRNA(Gln) amidotransferase subunit B: gatB (SSUST1_0360); aspartyl-tRNA(Asn)/glutamyl-tRNA(Gln) amidotransferase subunit C: gatC (SSUST1_0358).
  L-Glutamyl-tRNA(Gln) <=> L-Glutamate. ATP + L-Glutamate + tRNA(Gln) <=> AMP + Diphosphate + L-Glutamyl-tRNA(Gln) (R03651, EC 6.1.1.24). Catalysed by nondiscriminating glutamyl-tRNA synthetase: gltX.
  2',3'-Cyclic CMP <=> 3'-CMP. 2',3'-Cyclic CMP + H2O <=> 3'-CMP (R03929, EC 3.1.4.16). Catalysed by 2',3'-cyclic-nucleotide 2'-phosphodiesterase / 3'-nucleotidase / 5'-nucleotidase: sntC.
  3'-CMP <=> Cytidine. 3'-CMP + H2O <=> Cytidine + Orthophosphate (R02370, EC 3.1.3.6). Catalysed by 2',3'-cyclic-nucleotide 2'-phosphodiesterase / 3'-nucleotidase / 5'-nucleotidase: sntC.
  Globoside <=> alpha-D-Galactosyl-(1->4)-beta-D-galactosyl-(1->4)-beta-D-glucosyl-(1<->1)-ceramide. alpha-D-Galactosyl-(1->4)-beta-D-galactosyl-(1->4)-beta-D-glucosyl-(1<->1)-ceramide + N-Acetyl-D-galactosamine <=> Globoside + H2O (R04184, EC 3.2.1.52). Catalysed by hexosaminidase: SSUST1_1181, gcnA.
  alpha-D-Galactosyl-(1->4)-beta-D-galactosyl-(1->4)-beta-D-glucosyl-(1<->1)-ceramide <=> Lactosylceramide. alpha-D-Galactosyl-(1->4)-beta-D-galactosyl-(1->4)-beta-D-glucosyl-(1<->1)-ceramide + H2O <=> D-Galactose + Lactosylceramide (R03618, EC 3.2.1.22). Catalysed by alpha-galactosidase: SSUST1_0185.
  N-Acetyl-D-galactosaminyl-(N-acetylneuraminyl)-D-galactosyl-D-glucosylceramide <=> GM3. N-Acetyl-D-galactosaminyl-(N-acetylneuraminyl)-D-galactosyl-D-glucosylceramide + H2O <=> GM3 + N-Acetyl-D-galactosamine (R04586, EC 3.2.1.52). Catalysed by hexosaminidase: SSUST1_1181, gcnA.
  L-Selenocysteine <=> L-Selenocystathionine. O-Phosphorylhomoserine + L-Selenocysteine <=> L-Selenocystathionine + Orthophosphate (R04944, EC 2.5.1.48). Catalysed by cystathionine gamma-synthase: SSUST1_1435.
  L-Selenocystathionine <=> Selenohomocysteine. L-Selenocystathionine + H2O <=> Selenohomocysteine + Ammonia + Pyruvate (R04941, EC 4.4.1.13). Catalysed by cysteine-S-conjugate beta-lyase: SSUST1_1434.
  Selenohomocysteine <=> L-Selenomethionine. Selenohomocysteine + 5-Methyltetrahydropteroyltri-L-glutamate <=> L-Selenomethionine + Tetrahydropteroyltri-L-glutamate (R09365, EC 2.1.1.14). Catalysed by 5-methyltetrahydropteroyltriglutamate--homocysteine methyltransferase: metE.
  L-Selenomethionine <=> Selenomethionyl-tRNA(Met). ATP + L-Selenomethionine + tRNA(Met) <=> AMP + Diphosphate + Selenomethionyl-tRNA(Met) (R04773, EC 6.1.1.10). Catalysed by methionyl-tRNA synthetase: metG (SSUST1_0716).
  L-Selenocysteine <=> L-Selenocystathionine. O-Succinyl-L-homoserine + L-Selenocysteine <=> L-Selenocystathionine + Succinate (R04946, EC 2.5.1.48). Catalysed by cystathionine gamma-synthase: SSUST1_1435.
  D-Urobilinogen <=> Bilirubin beta-diglucuronide. Bilirubin beta-diglucuronide + 2 H2O + 3 Reduced acceptor <=> D-Urobilinogen + 2 D-Glucuronate + 3 Acceptor (R04979, EC 3.2.1.31). Catalysed by beta-glucuronidase: uidA.
  GA2 <=> Lactosylceramide. GA2 + H2O <=> Lactosylceramide + N-Acetyl-D-galactosamine (R03492, EC 3.2.1.52). Catalysed by hexosaminidase: SSUST1_1181, gcnA.
  2',3'-Cyclic GMP <=> Guanosine 3'-phosphate. 2',3'-Cyclic GMP + H2O <=> Guanosine 3'-phosphate (R05135, EC 3.1.4.16). Catalysed by 2',3'-cyclic-nucleotide 2'-phosphodiesterase / 3'-nucleotidase / 5'-nucleotidase: sntC.
  Guanosine 3'-phosphate <=> Guanosine. Guanosine 3'-phosphate + H2O <=> Guanosine + Orthophosphate (R02148, EC 3.1.3.6). Catalysed by 2',3'-cyclic-nucleotide 2'-phosphodiesterase / 3'-nucleotidase / 5'-nucleotidase: sntC.
  trans-3-Chloroallyl aldehyde <=> trans-3-Chloro-2-propene-1-ol. trans-3-Chloro-2-propene-1-ol + NAD+ <=> trans-3-Chloroallyl aldehyde + NADH + H+ (R05233, EC 1.1.1.1). Catalysed by acetaldehyde dehydrogenase / alcohol dehydrogenase: SSUST1_0277; alcohol dehydrogenase, propanol-preferring: adhA.
  cis-3-Chloroallyl aldehyde <=> cis-3-Chloro-2-propene-1-ol. cis-3-Chloro-2-propene-1-ol + NAD+ <=> cis-3-Chloroallyl aldehyde + NADH + H+ (R05234, EC 1.1.1.1). Catalysed by acetaldehyde dehydrogenase / alcohol dehydrogenase: SSUST1_0277; alcohol dehydrogenase, propanol-preferring: adhA.
  4-Chlorocatechol <=> 5-Chloro-2-hydroxymuconic semialdehyde. 4-Chlorocatechol + Oxygen <=> 5-Chloro-2-hydroxymuconic semialdehyde (R05406, EC 1.13.11.2). Catalysed by catechol 2,3-dioxygenase: SSUST1_1552.
  L-Allothreonine <=> Glycine. L-Allothreonine <=> Glycine + Acetaldehyde (R06171, EC 4.1.2.48). Catalysed by threonine aldolase: SSUST1_1061.
  (R)-Lipoate <=> Lipoyl-AMP. ATP + (R)-Lipoate <=> Diphosphate + Lipoyl-AMP (R07770, EC 6.3.1.20). Catalysed by lipoate---protein ligase: SSUST1_0307, SSUST1_1720.
  N-Acetyl-D-galactosamine <=> N-Acetyl-D-galactosamine 6-phosphate. N-Acetyl-D-galactosamine + Protein N(pi)-phospho-L-histidine <=> N-Acetyl-D-galactosamine 6-phosphate + Protein histidine (R08366, EC 2.7.1.-). Catalysed by N-acetylgalactosamine PTS system EIIA component: SSUST1_0742; N-acetylgalactosamine PTS system EIIB component: agaV (SSUST1_0744); N-acetylgalactosamine PTS system EIIC component: SSUST1_0745; N-acetylgalactosamine PTS system EIID component: SSUST1_0746.
  D-Galactosamine <=> D-Galactosamine 6-phosphate. D-Galactosamine + Protein N(pi)-phospho-L-histidine <=> D-Galactosamine 6-phosphate + Protein histidine (R08367, EC 2.7.1.-). Catalysed by N-acetylgalactosamine PTS system EIIA component: SSUST1_0742.
  Linamarin <=> Acetone cyanohydrin. Linamarin + H2O <=> Acetone cyanohydrin + beta-D-Glucose (R10040, EC 3.2.1.21). Catalysed by beta-glucosidase: SSUST1_2039, SSUST1_2041.
  Maltose 6'-phosphate <=> Maltose. Maltose 6'-phosphate + H2O <=> Maltose + Orthophosphate (R10486, EC 3.1.3.90). Catalysed by maltose 6'-phosphate phosphatase: SSUST1_0395.
  Propane-1,2-diol <=> Hydroxyacetone. Propane-1,2-diol + NAD+ <=> Hydroxyacetone + NADH + H+ (R10717, EC 1.1.1.6). Catalysed by glycerol dehydrogenase: gldA.
  L-Allothreonine <=> L-2-Amino-3-oxobutanoic acid. L-Allothreonine + NADP+ <=> L-2-Amino-3-oxobutanoic acid + NADPH + H+ (R10851, EC 1.1.1.381). Catalysed by 3-hydroxy acid dehydrogenase / malonic semialdehyde reductase: SSUST1_0984.
  (S)-2-Aminobutanoate <=> 2-Oxobutanoate. (S)-2-Aminobutanoate + 2-Oxoglutarate <=> 2-Oxobutanoate + L-Glutamate (R10991, EC 2.6.1.42). Catalysed by branched-chain amino acid aminotransferase: SSUST1_1064.
  (S)-2-Aminobutanoate <=> gamma-L-Glutamyl-L-2-aminobutyrate. ATP + L-Glutamate + (S)-2-Aminobutanoate <=> ADP + Orthophosphate + gamma-L-Glutamyl-L-2-aminobutyrate (R10993, EC 6.3.2.2). Catalysed by glutamate---cysteine ligase: gshA.
  (R)-Lipoate <=> Enzyme N6-(lipoyl)lysine. ATP + (R)-Lipoate + [Lipoyl-carrier protein]-L-lysine <=> Protein N6-(lipoyl)lysine + AMP + Diphosphate (R11143, EC 6.3.1.20). Catalysed by lipoate---protein ligase: SSUST1_0307, SSUST1_1720.
  Acyl-[acyl-carrier protein] <=> Acyl phosphate. Acyl-[acyl-carrier protein] + Orthophosphate <=> Acyl phosphate + Acyl-carrier protein (R12240, EC 2.3.1.274). Catalysed by phosphate acyltransferase: plsX (SSUST1_0027).
  (R)-Lipoate <=> Lipoylprotein. ATP + (R)-Lipoate + Glycine cleavage system H <=> Lipoylprotein + AMP + Diphosphate (R12433, EC 6.3.1.20). Catalysed by lipoate---protein ligase: SSUST1_0307, SSUST1_1720.
  Dihydrolipoate <=> Dihydrolipoyl-AMP. ATP + Dihydrolipoate <=> Dihydrolipoyl-AMP + Diphosphate (R12434). Catalysed by lipoate---protein ligase: SSUST1_0307, SSUST1_1720.
  Daidzin <=> Daidzein. Daidzin + H2O <=> Daidzein + beta-D-Glucose (R13051, EC 3.2.1.21). Catalysed by beta-glucosidase: SSUST1_2039, SSUST1_2041.
  Acyl-[acyl-carrier protein] + Malonyl-[acyl-carrier protein] <=> 3-Oxoacyl-[acyl-carrier protein] + CO2 + Acyl-carrier protein (R02768, EC 2.3.1.179). Catalysed by 3-oxoacyl-[acyl-carrier-protein] synthase II: fabF.

[Other genes on the map]
  penA (SSUST1_0605): penicillin-binding protein 2b [K00687]
  atpB (SSUST1_0781): ATP synthase A chain [K02108]
  SSUST1_0782: F0F1-type ATP synthase, subunit b [K02109]
  SSUST1_0780: F0F1 ATP synthase subunit C [K02110]
  SSUST1_0784: F0F1 ATP synthase subunit alpha [K02111; EC 7.1.2.2, 7.2.2.1]
  SSUST1_0786: F0F1 ATP synthase subunit beta [K02112; EC 7.1.2.2, 7.2.2.1]
  atpH (SSUST1_0783): ATP synthase delta chain [K02113]
  atpC (SSUST1_0787): F0F1-type ATP synthase, epsilon subunit [K02114]
  SSUST1_0785: F0F1 ATP synthase subunit gamma [K02115]
  SSUST1_1176: 6-phosphogluconolactonase/glucosamine-6-phosphate isomerase/deaminase [K02564; EC 3.5.99.6]
  SSUST1_0133: membrane carboxypeptidase (penicillin-binding protein) [K03693]
  SSUST1_1641: NADH dehydrogenase, FAD-containing subunit [K03885; EC 1.6.5.9]
  SSUST1_0412: membrane carboxypeptidase (penicillin-binding protein) [K05366; EC 2.4.99.28, 3.4.16.4]
  SSUST1_1758: Serine-type D-Ala-D-Ala carboxypeptidase [K07258; EC 3.4.16.4]
  SSUST1_1086: D-alanyl-D-alanine carboxypeptidase [K07260; EC 3.4.17.14]
  SSUST1_1880: penicillin-binding protein 2A [K12555; EC 2.4.99.28, 3.4.16.4]
  pbpX (SSUST1_1626): penicillin binding protein 2x [K12556]

[Modules complete in this genome]
  Valine/isoleucine biosynthesis, pyruvate => valine / 2-oxobutanoate => isoleucine (M00019)
  Serine biosynthesis, glycerate-3P => serine (M00020)
  Cysteine biosynthesis, serine => cysteine (M00021)
  C10-C20 isoprenoid biosynthesis, bacteria (M00364)
  De novo purine biosynthesis, PRPP + glutamine => IMP (M00048)
  Adenine ribonucleotide biosynthesis, IMP => ADP,ATP (M00049)
  Guanine ribonucleotide biosynthesis, IMP => GDP,GTP (M00050)
  Pyrimidine ribonucleotide biosynthesis, UMP => UDP/UTP,CDP/CTP (M00052)
  Deoxyribonucleotide biosynthesis, ADP/GDP/CDP/UDP => dATP/dGTP/dCTP/dUTP (M00053)
  C1-unit interconversion, prokaryotes (M00140)
  Citrate cycle, first carbon oxidation, oxaloacetate => 2-oxoglutarate (M00010)
  Glycolysis, core module involving three-carbon compounds (M00002)
  Pentose phosphate pathway (Pentose phosphate cycle) (M00004)
  PRPP biosynthesis, ribose-5P => PRPP (M00005)
  Pentose phosphate pathway, oxidative phase, glucose-6P => ribulose-5P (M00006)
  Glycolysis (Embden-Meyerhof pathway), glucose => pyruvate (M00001)
  Pentose phosphate pathway, non-oxidative phase, fructose-6P => ribose-5P (M00007)
  Methionine biosynthesis, aspartate => homoserine => methionine (M00017)
  Threonine biosynthesis, aspartate => homoserine => threonine (M00018)
  UDP-Glc biosynthesis, Glc => UDP-Glc (M00549)
  Ascorbate degradation, ascorbate => D-xylulose-5P (M00550)
  Galactose degradation, Leloir pathway, galactose => alpha-D-glucose-1P (M00632)
  UDP-Gal biosynthesis, Gal => UDP-Gal (M00554)
  Isoleucine biosynthesis, threonine => 2-oxobutanoate => isoleucine (M00570)
  F-type ATPase, prokaryotes and chloroplasts (M00157)
  Phosphate acetyltransferase-acetate kinase pathway, acetyl-CoA => acetate (M00579)
  Leucine biosynthesis, 2-oxoisovalerate => 2-oxoisocaproate (M00432)
  Fatty acid biosynthesis, initiation (M00082)
  Fatty acid biosynthesis, elongation (M00083)
  Pyruvate oxidation, pyruvate => acetyl-CoA (M00307)
  Glycogen degradation, glycogen => glucose-6P (M00855)
  dTDP-L-Rha biosynthesis, Glc-1P => dTDP-L-Rha (M00793)
  Glycogen biosynthesis, glucose-1P => glycogen/starch (M00854)
  Pyrimidine deoxyribonucleotide biosynthesis, UDP => dTTP (M00938)
  CMP-Neu5Ac biosynthesis, bacteria, UDP-GlcNAc => CMP-Neu5Ac (M00922)
  UDP-GlcNAc biosynthesis, prokaryotes, Fru-6P => UDP-GlcNAc (M00909)
  UDP-MurNAc biosynthesis, Fru-6P => UDP-MurNAc (M00995)
  UDP-Galf biosynthesis, UDP-Glc => UDP-Galf (M01004)

[Related pathways]
  Glycolysis / Gluconeogenesis; Citrate cycle (TCA cycle); Pentose phosphate pathway; Pentose and glucuronate interconversions; Fructose and mannose metabolism; Galactose metabolism; Ascorbate and aldarate metabolism; Fatty acid biosynthesis; Fatty acid degradation; Ubiquinone and other terpenoid-quinone biosynthesis; Oxidative phosphorylation; Arginine biosynthesis; Purine metabolism; Pyrimidine metabolism; Alanine, aspartate and glutamate metabolism; Glycine, serine and threonine metabolism; Monobactam biosynthesis; Cysteine and methionine metabolism; Valine, leucine and isoleucine degradation; Valine, leucine and isoleucine biosynthesis; Lysine biosynthesis; Lysine degradation; Arginine and proline metabolism; Tyrosine metabolism; Phenylalanine metabolism; Benzoate degradation; Tryptophan metabolism; Phenylalanine, tyrosine and tryptophan biosynthesis; Novobiocin biosynthesis; Taurine and hypotaurine metabolism; Selenocompound metabolism; Cyanoamino acid metabolism; D-Amino acid metabolism; Glutathione metabolism; Starch and sucrose metabolism; Other glycan degradation; Amino sugar and nucleotide sugar metabolism; Streptomycin biosynthesis; Polyketide sugar unit biosynthesis; Acarbose and validamycin biosynthesis; O-Antigen nucleotide sugar biosynthesis; O-Antigen repeat unit biosynthesis; Exopolysaccharide biosynthesis; Peptidoglycan biosynthesis; Teichoic acid biosynthesis; Glycerolipid metabolism; Inositol phosphate metabolism; Glycerophospholipid metabolism; Sphingolipid metabolism; Pyruvate metabolism; Xylene degradation; Chloroalkane and chloroalkene degradation; Naphthalene degradation; Aminobenzoate degradation; Glyoxylate and dicarboxylate metabolism; Propanoate metabolism; Styrene degradation; Butanoate metabolism; C5-Branched dibasic acid metabolism; One carbon pool by folate; Methane metabolism; Thiamine metabolism; Riboflavin metabolism; Vitamin B6 metabolism; Nicotinate and nicotinamide metabolism; Pantothenate and CoA biosynthesis; Biotin metabolism; Lipoic acid metabolism; Folate biosynthesis; Terpenoid backbone biosynthesis; Nitrogen metabolism; Sulfur metabolism; Degradation of flavonoids; Biosynthesis of various plant secondary metabolites
